# Glycine, serine and threonine metabolism - Bartonella sp. A1379B
KEGG pathway bara00260
Organism: Bartonella sp. A1379B (Prokaryotes > Bacteria > Alphaproteobacteria > Bartonella)
Projected from a reference pathway through KEGG orthologs, so not all of it need apply to this organism.
Class: Metabolism > Amino acid metabolism

Glycine cleavage system (module M00621, complete in this genome)
1) Glycine + Lipoylprotein <=> [Protein]-S8-aminomethyldihydrolipoyllysine + CO2 (R03425, EC 1.4.4.2). Catalysed by glycine cleavage system P protein (glycine dehydrogenase): BA1379B_007550.
2) [Protein]-S8-aminomethyldihydrolipoyllysine + Tetrahydrofolate <=> Dihydrolipoylprotein + 5,10-Methylenetetrahydrofolate + Ammonia (R04125, EC 2.1.2.10). Catalysed by glycine cleavage system T protein (aminomethyltransferase): BA1379B_007570.
3) Dihydrolipoylprotein => Lipoylprotein. Dihydrolipoylprotein + NAD+ <=> Lipoylprotein + NADH + H+ (R03815, EC 1.8.1.4). Catalysed by dihydrolipoyl dehydrogenase: BA1379B_006760, BA1379B_012180.
4) From the substrate of step 2: Glycine + Tetrahydrofolate => Ammonia + 5,10-Methylenetetrahydrofolate. Glycine + Tetrahydrofolate + NAD+ <=> 5,10-Methylenetetrahydrofolate + Ammonia + CO2 + NADH + H+ (R01221, EC 1.4.1.27). Catalysed by glycine cleavage system P protein (glycine dehydrogenase): BA1379B_007550; dihydrolipoyl dehydrogenase: BA1379B_006760, BA1379B_012180; glycine cleavage system T protein (aminomethyltransferase): BA1379B_007570; glycine cleavage system H protein: BA1379B_007560.

Further reactions
L-Aspartate => 4-Phospho-L-aspartate. ATP + L-Aspartate <=> ADP + 4-Phospho-L-aspartate (R00480, EC 2.7.2.4). Catalysed by aspartate kinase: BA1379B_002240.
4-Phospho-L-aspartate => L-Aspartate 4-semialdehyde. L-Aspartate 4-semialdehyde + Orthophosphate + NADP+ <=> 4-Phospho-L-aspartate + NADPH + H+ (R02291, EC 1.2.1.11). Catalysed by aspartate-semialdehyde dehydrogenase: BA1379B_007600.
Glycine <=> L-Serine. 5,10-Methylenetetrahydrofolate + Glycine + H2O <=> Tetrahydrofolate + L-Serine (R00945, EC 2.1.2.1). Catalysed by glycine hydroxymethyltransferase: BA1379B_004460.
L-Serine => Pyruvate. L-Serine <=> Pyruvate + Ammonia (R00220, EC 4.3.1.17). Catalysed by L-serine dehydratase: BA1379B_003870.
L-Serine => Phosphatidylserine. CDP-diacylglycerol + L-Serine <=> CMP + Phosphatidylserine (R01800, EC 2.7.8.8). Catalysed by CDP-diacylglycerol---serine O-phosphatidyltransferase: BA1379B_007300.
2-Phospho-D-glycerate <=> 3-Phospho-D-glycerate (R01518, EC 5.4.2.11). Catalysed by 2,3-bisphosphoglycerate-dependent phosphoglycerate mutase: BA1379B_009780.

Modules complete in this genome
Glycine cleavage system (M00621)
